Terpenoid backbone biosynthesis in Slackia heliotrinireducens DSM 20476
Subsystem of KBase model GCF_000023885.1, a genome-scale metabolic model of Slackia heliotrinireducens DSM 20476. It holds 13 reactions and 12 genes.
The model file names no subsystems; reactions are grouped by the subsystem or pathway that their identifiers have in BiGG, VMH, KEGG or MetaCyc, so a group may be only a fragment of its pathway.

1. dimethyallyl diphosphate:NADP+ oxidoreductase (rxn04996_c0), EC 1.17.1.2
   NADPH + H+ + 1-Hydroxy-2-methyl-2-butenyl 4-diphosphate => H2O + NADP + DMAPP  (cytosol)
   Genes: SHEL_RS04740

2. Isopentenyl-diphosphate delta3-delta2-isomerase (rxn00830_c0), EC 5.3.3.2
   Isopentenyldiphosphate <=> DMAPP  (cytosol)
   Genes: SHEL_RS11835

3. Dimethylallyl-diphosphate:isopentenyl-diphosphate (rxn01213_c0), EC 2.5.1.1
   Isopentenyldiphosphate + DMAPP => PPi + H+ + Geranyldiphosphate  (cytosol)

4. Geranyl-diphosphate:isopentenyl-diphosphate geranyltrans-transferase (rxn01466_c0), EC 2.5.1.10
   Isopentenyldiphosphate + Geranyldiphosphate => PPi + H+ + Farnesyldiphosphate  (cytosol)

5. trans,trans-Farnesyl-diphosphate:isopentenyl-diphosphate farnesyltranstransferase (rxn01486_c0), EC 2.5.1.29
   Isopentenyldiphosphate + Farnesyldiphosphate => PPi + H+ + Geranylgeranyl diphosphate  (cytosol)
   Genes: SHEL_RS10435

6. Undecaprenyl diphosphate synthase (rxn09345_c0), EC 2.5.1.31
   8 Isopentenyldiphosphate + Farnesyldiphosphate <=> 8 PPi + 8 H+ + Bactoprenyl diphosphate  (cytosol)
   Genes: SHEL_RS11585

7. 1-Deoxy-D-xylulose-5-phosphate isomeroreductase (rxn03958_c0), EC 1.1.1.267
   NADP + 2-C-methyl-D-erythritol4-phosphate <=> NADPH + H+ + 1-deoxy-D-xylulose5-phosphate  (cytosol)
   Genes: SHEL_RS11575

8. 1-hydroxy-2-methyl-2-(E)-butenyl 4-diphosphate reductase (dmpp) (rxn08352_c0), EC 1.17.1.2
   NADH + H+ + 1-Hydroxy-2-methyl-2-butenyl 4-diphosphate => H2O + NAD + DMAPP  (cytosol)
   Genes: SHEL_RS04740

9. isopentenyl-diphosphate:NAD+ oxidoreductase (rxn08756_c0), EC 1.17.1.2
   NADH + H+ + 1-Hydroxy-2-methyl-2-butenyl 4-diphosphate => H2O + NAD + Isopentenyldiphosphate  (cytosol)
   Genes: SHEL_RS04740

10. CTP: 2-C-Methyl-D-erythritol 4-phosphate cytidylyltransferase (rxn03907_c0), EC 2.7.7.60
   CTP + 2-C-methyl-D-erythritol4-phosphate <=> PPi + 4--cytidine5-diphospho-2-C-methyl-D-erythritol  (cytosol)
   Genes: SHEL_RS07160 and SHEL_RS06090 and SHEL_RS06085 and SHEL_RS07135 and SHEL_RS09540

11. ATP:4-(Cytidine 5'-diphospho)-2-C-methyl-D-erythritol 2-phosphotransferase (rxn03908_c0), EC 2.7.1.148
   ATP + 4--cytidine5-diphospho-2-C-methyl-D-erythritol <=> ADP + H+ + 2-phospho-4--cytidine5-diphospho-2-C-methyl-D-erythritol  (cytosol)
   Genes: SHEL_RS00075

12. 2-Phospho-4-(cytidine 5'-diphospho)-2-C-methyl-D-erythritol CMP-lyase (cyclizing) (rxn03910_c0), EC 4.6.1.12
   2-phospho-4--cytidine5-diphospho-2-C-methyl-D-erythritol <=> CMP + 2-C-methyl-D-erythritol2-4-cyclodiphosphate  (cytosol)
   Genes: SHEL_RS09535

13. isopentenyl-diphosphate:NAD(P)+ oxidoreductase (rxn04113_c0), EC 1.17.1.2
   NADPH + H+ + 1-Hydroxy-2-methyl-2-butenyl 4-diphosphate => H2O + NADP + Isopentenyldiphosphate  (cytosol)
   Genes: SHEL_RS04740